Path2Models BMID000000140770: Aflatoxin biosynthesis
Organism: Bartonella grahamii (strain as4aup)
1 reaction and 4 genes.
The model assigns no subsystems; reactions are grouped by the KEGG pathway of their KEGG reaction, so a group may be only a fragment of its pathway. Arrows are two-way because the pipeline did not curate directions.

reaction | equation | compartment | EC | gene rule | PMID
MNXR358_i: Acetyl-CoA:carbon-dioxide ligase (ADP-forming) | H(+) + malonyl-CoA(5-) + ADP + phosphate <-> acetyl-CoA(4-) + ATP + bicarbonate | intracellular | 6.4.1.2 | Bgr_00330 or Bgr_11260 or Bgr_11270 or Bgr_19950 | -

Genes: Bgr_00330, Bgr_11260, Bgr_11270, Bgr_19950